agita_genomic (mishakula-group/Dechloromonas_agitata_GSM): L-methionine biosynthesis I
Organism: an organism or community that the file does not name
18 reactions and 6 genes.

1. Succinyl-CoA:L-homoserine O-succinyltransferase, EC 2.3.1.46
   Succinyl-CoA-c0 + L-Homoserine-c0 → CoA-c0 + O-Succinyl-L-homoserine-c0  (cytosol)
   Genes: NZ_KI912532_1_716283_717401

2. O-Succinyl-L-homoserine succinate-lyase (adding cysteine), EC 2.5.1.48
   H+-c0 + Succinate-c0 + Cystathionine ⇌ L-Cysteine-c0 + O-Succinyl-L-homoserine-c0  (cytosol)
   Genes: NZ_KI912532_1_90065_88902

3. L-Cysteine hydrogen-sulfide-lyase (deaminating; pyruvate-forming), EC 4.4.1.13, 4.4.1.6, 4.4.1.8
   H2O-c0 + L-Cysteine-c0 → H+-c0 + Pyruvate-c0 + NH3-c0 + H2S-c0  (cytosol)
   Genes: NZ_KI912532_1_3148521_3149789 or NZ_KI912532_1_89963_88911

4. O4-succinyl-L-homoserine:hydrogen sulfide S-(3-amino-3-carboxypropyl)transferase, EC 2.5.1.48
   H2S-c0 + O-Succinyl-L-homoserine-c0 ⇌ Succinate-c0 + Homocysteine-c0  (cytosol)
   Genes: NZ_KI912532_1_90065_88902

5. 5-Methyltetrahydrofolate:L-homocysteine S-methyltransferase, EC 2.1.1.13
   Homocysteine-c0 + 5-Methyltetrahydrofolate-c0 → L-Methionine-c0 + Tetrahydrofolate  (cytosol)
   Genes: NZ_KI912532_1_830171_833677

6. 5-Methyltetrahydropteroyltri-L-glutamate:L-homocysteine S-methyltransferase, EC 2.1.1.14
   Homocysteine-c0 + 5-Methyltetrahydropteroyltri-L-glutamate-c0 → L-Methionine-c0 + Tetrahydropteroyltri-L-glutamate-c0  (cytosol)

7. 5-methyltetrahydropteroyltri-L-glutamate:L-selenohomocysteine Se-methyltransferase, EC 2.1.1.13
   5-Methyltetrahydropteroyltri-L-glutamate-c0 + Selenohomocysteine-c0 ⇌ Tetrahydropteroyltri-L-glutamate-c0 + Selenomethionine-c0  (cytosol)
   Genes: NZ_KI912532_1_830171_833677

8. O4-succinyl-L-homoserine:L-selenocysteine Se-(3-amino-3-carboxypropyl)transferase, EC 2.5.1.48
   Selenocysteine-c0 + O-Succinylhomoserine ⇌ H+-c0 + Succinate-c0 + Selenocystathionine-c0  (cytosol)
   Genes: NZ_KI912532_1_90065_88902

9. O-Acetyl-L-homoserine succinate-lyase (adding cysteine), EC 2.5.1.48
   O-Acetyl-L-homoserine-c0 + L-Cysteine-c0 ⇌ H+-c0 + Acetate-c0 + Cystathionine  (cytosol)
   Genes: NZ_KI912532_1_90065_88902

10. O-Acetylhomoserine succinate-lyase (adding cysteine), EC 2.5.1.48
   Selenocysteine-c0 + O-Acetylhomoserine ⇌ H+-c0 + Acetate-c0 + Selenocystathionine-c0  (cytosol)
   Genes: NZ_KI912532_1_90065_88902

11. O-phosphorylhomoserine:selenocysteine Se-(3-amino-3-carboxypropyl)transferase, EC 2.5.1.48
   Selenocysteine-c0 + O-Phosphorylhomoserine ⇌ Phosphate-c0 + H+-c0 + Selenocystathionine-c0  (cytosol)
   Genes: NZ_KI912532_1_90065_88902

12. O-Succinyl-L-homoserine succinate-lyase (adding cysteine), EC 2.5.1.48
   L-Cysteine-c0 + O-Succinyl-L-homoserine-c0 ⇌ H+-c0 + Succinate-c0 + L-Cystathionine-c0  (cytosol)
   Genes: NZ_KI912532_1_90065_88902

13. L-cystathionine L-homocysteine-lyase (deaminating; pyruvate-forming), EC 4.4.1.13, 4.4.1.6, 4.4.1.8
   H2O-c0 + L-Cystathionine-c0 → Pyruvate-c0 + NH3-c0 + Homocysteine-c0  (cytosol)
   Genes: NZ_KI912532_1_3148515_3149783 or NZ_KI912532_1_89963_88911

14. L-Cystine L-Cysteine-lyase (deaminating), EC 4.4.1.13, 4.4.1.6, 4.4.1.8
   H2O-c0 + L-Cystine-c0 ⇌ Pyruvate-c0 + NH3-c0 + Thiocysteine-c0  (cytosol)
   Genes: NZ_KI912532_1_3148521_3149789 or NZ_KI912532_1_89963_88911

15. Selenocystathionine L-homocysteine-lyase (deaminating), EC 4.4.1.13, 4.4.1.6, 4.4.1.8
   H2O-c0 + Selenocystathionine-c0 → Pyruvate-c0 + NH3-c0 + Selenohomocysteine-c0  (cytosol)
   Genes: NZ_KI912532_1_3148515_3149783 or NZ_KI912532_1_89963_88911

16. Cystathionine L-homocysteine-lyase (deaminating), EC 4.4.1.13, 4.4.1.6, 4.4.1.8
   H2O-c0 + Cystathionine → Pyruvate-c0 + NH3-c0 + Homocysteine-c0  (cytosol)
   Genes: NZ_KI912532_1_3148515_3149783 or NZ_KI912532_1_89963_88911

17. O-succinylhomoserine lyase (methanethiol), EC 2.5.1.48
   MTTL-c0 + O-Succinyl-L-homoserine-c0 → H+-c0 + L-Methionine-c0 + Succinate-c0  (cytosol)
   Genes: NZ_KI912532_1_90065_88902

18. O-phosphorylhomoserine:selenocysteine Se-(3-amino-3-carboxypropyl)transferase, EC 2.5.1.48
   O-Phospho-L-homoserine-c0 + Selenocysteine-c0 → Phosphate-c0 + Selenocystathionine-c0  (cytosol)
   Genes: NZ_KI912532_1_90065_88902